Fructose and mannose metabolism in Brevibacterium casei S18
Subsystem of AGORA 1.03 Brevibacterium casei S18, a genome-scale metabolic model of Brevibacterium casei S18. It holds 9 reactions and 10 genes.

1. Fucokinase, EC 2.7.1.52
   ATP + L-fucose => ADP + L-Fucose 1-phosphate + H+  (cytosol)
   Genes: g.25726.CDS.3142

2. Mannose-1-Phosphate Guanylyltransferase (GDP), EC 2.7.7.22
   GDP + H+ + D-Mannose 1-phosphate => GDP-alpha-D-mannose(2-) + phosphate  (cytosol)
   Genes: g.25726.CDS.2843 or g.25726.CDS.2843

3. Phosphomannomutase, EC 5.4.2.8
   D-Mannose 1-phosphate <=> D-Mannose 6-phosphate  (cytosol)
   Genes: g.25726.CDS.35 or g.25726.CDS.654

4. Mannose-6-Phosphate Isomerase, EC 5.3.1.8
   D-Mannose 6-phosphate <=> D-Fructose 6-phosphate  (cytosol)
   Genes: g.25726.CDS.361

5. xylose isomerase, EC 5.3.1.5
   D-glucose <=> D-Fructose  (cytosol)
   Genes: g.25726.CDS.1366

6. Hexokinase (D-Fructose:ATP), EC 2.7.1.1, 2.7.1.4
   ATP + D-Fructose => ADP + D-Fructose 6-phosphate + H+  (cytosol)
   Genes: g.25726.CDS.407

7. Ketohexokinase, EC 2.7.1.3
   ATP + D-Fructose => ADP + D-Fructose 1-phosphate + H+  (cytosol)
   Genes: g.25726.CDS.704

8. D-Fructose 1-Phosphate D-Glyceraldehyde-3-Phosphate-Lyase, EC 4.1.2.13
   D-Fructose 1-phosphate <=> Dihydroxyacetone phosphate + D-Glyceraldehyde  (cytosol)
   Genes: g.25726.CDS.2850

9. Triokinase, EC 2.7.1.28
   ATP + D-Glyceraldehyde => ADP + Glyceraldehyde 3-phosphate + H+  (cytosol)
   Genes: g.25726.CDS.1117

Genes: g.25726.CDS.2850, g.25726.CDS.3142, g.25726.CDS.407, g.25726.CDS.704, g.25726.CDS.2843, g.25726.CDS.361, g.25726.CDS.35, g.25726.CDS.654, g.25726.CDS.1117, g.25726.CDS.1366